Transport, extracellular in Enterococcus faecalis B3042 (part 2 of 2)
Subsystem of AGORA2 Enterococcus faecalis B3042, a genome-scale metabolic model of Enterococcus faecalis B3042, version 2.01. It holds 174 reactions and 182 genes.

81. Glycyl-L-phenylalanine transport via ABC system
   ATP [cytosol] + Glycylphenylalanine [extracellular space] + H2O [cytosol] -> ADP [cytosol] + Glycylphenylalanine [cytosol] + H+ [cytosol] + phosphate [cytosol]
   Genes: (SAE_RS10040 or SAE_RS05955) or (SAE_RS10030 or SAE_RS05945) or (SAE_RS05960 or SAE_RS10035) or (SAE_RS14350 or SAE_RS10015 or SAE_RS05940 or SAE_RS0103885 or SAE_RS09560 or SAE_RS05630 or SAE_RS18920 or SAE_RS18040 or SAE_RS13040 or SAE_RS18925 or SAE_RS10835 or SAE_RS05825 or SAE_RS04465)

82. Glycyl-L-proline transport via ABC system
   ATP [cytosol] + Glycylproline [extracellular space] + H2O [cytosol] -> ADP [cytosol] + Glycylproline [cytosol] + H+ [cytosol] + phosphate [cytosol]
   Genes: (SAE_RS05955 or SAE_RS10040) or (SAE_RS10030 or SAE_RS05945) or (SAE_RS05960 or SAE_RS10035) or (SAE_RS14350 or SAE_RS09560 or SAE_RS05630 or SAE_RS18920 or SAE_RS10015 or SAE_RS05940 or SAE_RS0103885 or SAE_RS05825 or SAE_RS10835 or SAE_RS18040 or SAE_RS18925 or SAE_RS13040 or SAE_RS04465)

83. Glycyl-L-tyrosine transport via ABC system
   ATP [cytosol] + Glycyl-L-tyrosine [extracellular space] + H2O [cytosol] -> ADP [cytosol] + Glycyl-L-tyrosine [cytosol] + H+ [cytosol] + phosphate [cytosol]
   Genes: (SAE_RS10040 or SAE_RS05955) or (SAE_RS05945 or SAE_RS10030) or (SAE_RS05960 or SAE_RS10035) or (SAE_RS05630 or SAE_RS09560 or SAE_RS18920 or SAE_RS05940 or SAE_RS10015 or SAE_RS0103885 or SAE_RS14350 or SAE_RS04465 or SAE_RS10835 or SAE_RS05825 or SAE_RS13040 or SAE_RS18040 or SAE_RS18925)

84. Glycine Reversible Transport via Proton Symport
   Glycine [extracellular space] + H+ [extracellular space] <-> Glycine [cytosol] + H+ [cytosol]
   Genes: 1157362.3.1055_7.peg

85. guanine transport in via proton symport
   Guanine [extracellular space] + H+ [extracellular space] -> Guanine [cytosol] + H+ [cytosol]

86. H2O Transport via Diffusion
   H2O [extracellular space] <-> H2O [cytosol]

87. Heme transport via ABC system, EC 3.6.3.41
   ATP [cytosol] + H2O [cytosol] + Protoheme [extracellular space] -> ADP [cytosol] + H+ [cytosol] + Protoheme [cytosol] + phosphate [cytosol]

88. Mercury (Hg+2) ABC transporter
   ATP [cytosol] + H2O [cytosol] + Hg2+ [cytosol] -> ADP [cytosol] + H+ [cytosol] + Hg2+ [extracellular space] + phosphate [cytosol]
   Genes: SAE_RS12495 or SAE_RS17580 or SAE_RS09860 or SAE_RS09335

89. L-histidine reversible transport via proton symport
   H+ [extracellular space] + L-histidine [extracellular space] <-> H+ [cytosol] + L-histidine [cytosol]

90. Hydroxymethylpyrimidine transport via ABC
   4-Amino-5-hydroxymethyl-2-methylpyrimidine [extracellular space] + ATP [cytosol] + H2O [cytosol] -> 4-Amino-5-hydroxymethyl-2-methylpyrimidine [cytosol] + ADP [cytosol] + H+ [cytosol] + phosphate [cytosol]
   Genes: 1157362.3.1880.peg

91. Hypoxanthine Transport
   Hypoxanthine [extracellular space] <-> Hypoxanthine [cytosol]
   Genes: SAE_RS20135 or SAE_RS10675

92. L-isoleucine reversible transport via proton symport
   H+ [extracellular space] + L-isoleucine [extracellular space] <-> H+ [cytosol] + L-isoleucine [cytosol]
   Genes: SAE_RS05100

93. Lactulose transport via proton symport
   H+ [extracellular space] + Lactulose [extracellular space] <-> H+ [cytosol] + Lactulose [cytosol]

94. lactose transport via ABC system (import)
   ATP [cytosol] + H2O [cytosol] + Lactose [extracellular space] -> ADP [cytosol] + H+ [cytosol] + Lactose [cytosol] + phosphate [cytosol]

95. L-leucine reversible transport via proton symport
   H+ [extracellular space] + L-leucine [extracellular space] <-> H+ [cytosol] + L-leucine [cytosol]
   Genes: SAE_RS05100

96. L-lysine reversible transport via proton symport
   H+ [extracellular space] + L-lysine [extracellular space] <-> H+ [cytosol] + L-lysine [cytosol]
   Genes: 1157362.3.237_25.peg

97. L-Lactate Reversible Transport via Proton Symport
   H+ [extracellular space] + L-lactate [extracellular space] <-> H+ [cytosol] + L-lactate [cytosol]

98. maltohexaose transport via ABC system
   ATP [cytosol] + H2O [cytosol] + Maltohexaose [extracellular space] -> ADP [cytosol] + H+ [cytosol] + Maltohexaose [cytosol] + phosphate [cytosol]
   Genes: SAE_RS12225 or SAE_RS12220 or SAE_RS12230

99. Maltotriose transport via ABC system, EC 3.6.3
   ATP [cytosol] + H2O [cytosol] + maltotriose [extracellular space] -> ADP [cytosol] + H+ [cytosol] + maltotriose [cytosol] + phosphate [cytosol]
   Genes: SAE_RS12230 and SAE_RS12225 and unknown gene and SAE_RS12220

100. maltose transport via ABC system, EC 3.6.3.19
   ATP [cytosol] + H2O [cytosol] + Maltose [extracellular space] -> ADP [cytosol] + H+ [cytosol] + Maltose [cytosol] + phosphate [cytosol]
   Genes: (SAE_RS16100 and SAE_RS16095 and SAE_RS16105) or SAE_RS10170 or (SAE_RS12230 and SAE_RS12220 and SAE_RS12225)

101. maltose transport via PEP:Pyr PTS
   Maltose [extracellular space] + Phosphoenolpyruvate [cytosol] -> Maltose 6-phosphate [cytosol] + Pyruvate [cytosol]
   Genes: (SAE_RS10265 or SAE_RS04300) and unknown gene and (SAE_RS04300 or SAE_RS10265) and SAE_RS09110

102. L-malate reversible transport via proton symport
   H+ [extracellular space] + L-malate [extracellular space] <-> H+ [cytosol] + L-malate [cytosol]

103. mannose transport via ABC transporter
   ATP [cytosol] + H2O [cytosol] + D-Mannose [extracellular space] -> ADP [cytosol] + H+ [cytosol] + D-Mannose [cytosol] + phosphate [cytosol]

104. D-mannose transport via PEP:Pyr PTS
   D-Mannose [extracellular space] + Phosphoenolpyruvate [cytosol] -> D-Mannose 6-phosphate [cytosol] + Pyruvate [cytosol]
   Genes: (SAE_RS15095 or SAE_RS04275 or SAE_RS05575 or SAE_RS06430) or (SAE_RS09110 and (SAE_RS20565 or SAE_RS05585 or SAE_RS07880 or SAE_RS15105 or SAE_RS04265 or SAE_RS04260) and (SAE_RS04270 or SAE_RS15100 or SAE_RS06425 or SAE_RS05580) and (SAE_RS04265 or SAE_RS05595 or SAE_RS15110) and unknown gene)

105. L-methionyl-L-alanine transport via ABC system
   ATP [cytosol] + H2O [cytosol] + L-methionyl-L-alanine [extracellular space] -> ADP [cytosol] + H+ [cytosol] + L-methionyl-L-alanine [cytosol] + phosphate [cytosol]
   Genes: (SAE_RS10040 or SAE_RS05955) or (SAE_RS05945 or SAE_RS10030) or (SAE_RS05960 or SAE_RS10035) or (SAE_RS05940 or SAE_RS10015 or SAE_RS0103885 or SAE_RS05630 or SAE_RS09560 or SAE_RS18920 or SAE_RS14350 or SAE_RS04465 or SAE_RS18040 or SAE_RS13040 or SAE_RS18925 or SAE_RS05825 or SAE_RS10835)

106. D-methionine transport via ABC system
   ATP [cytosol] + H2O [cytosol] + D-Methionine [extracellular space] -> ADP [cytosol] + H+ [cytosol] + D-Methionine [cytosol] + phosphate [cytosol]
   Genes: (SAE_RS15715 or SAE_RS17150 or SAE_RS06355) and (SAE_RS15720 or SAE_RS17155) and unknown gene

107. L-methionine S-oxide transport via ABC system
   ATP [cytosol] + H2O [cytosol] + L-Methionine Sulfoxide [extracellular space] -> ADP [cytosol] + H+ [cytosol] + L-Methionine Sulfoxide [cytosol] + phosphate [cytosol]
   Genes: (SAE_RS17155 or SAE_RS15720) and (SAE_RS17150 or SAE_RS06355 or SAE_RS15715) and unknown gene

108. L-methionine R-oxide transport via ABC system
   ATP [cytosol] + H2O [cytosol] + L-methionine-R-sulfoxide [extracellular space] -> ADP [cytosol] + H+ [cytosol] + L-methionine-R-sulfoxide [cytosol] + phosphate [cytosol]
   Genes: unknown gene and (SAE_RS15720 or SAE_RS17155) and (SAE_RS17150 or SAE_RS06355 or SAE_RS15715)

109. L-methionine transport via ABC system
   ATP [cytosol] + H2O [cytosol] + L-methionine [extracellular space] -> ADP [cytosol] + H+ [cytosol] + L-methionine [cytosol] + phosphate [cytosol]
   Genes: 1157362.3.1994_28.peg or 1157362.3.1996_26.peg or 1157362.3.2956_23.peg

110. Menaquinone Secretion/ Uptake (Menaquinone 8)
   Menaquinone 8 [cytosol] <-> Menaquinone 8 [extracellular space]

111. mannitol transport via PEP:Pyr PTS
   D-Mannitol [extracellular space] + Phosphoenolpyruvate [cytosol] -> D-Mannitol 1-phosphate [cytosol] + Pyruvate [cytosol]
   Genes: (SAE_RS07635 or SAE_RS07655) and (SAE_RS07660 or SAE_RS07645) and SAE_RS09110 and (SAE_RS07655 or SAE_RS07635) and unknown gene

112. manganese transport via ABC system, EC 3.6.3.35
   ATP [cytosol] + H2O [cytosol] + Mn2+ [extracellular space] -> ADP [cytosol] + H+ [cytosol] + Mn2+ [cytosol] + phosphate [cytosol]
   Genes: (SAE_RS08460 or SAE_RS15690) and (SAE_RS15695 or SAE_RS08465) and (SAE_RS15685 or SAE_RS08455) and unknown gene

113. manganese transport in via proton symport
   H+ [extracellular space] + Mn2+ [extracellular space] -> H+ [cytosol] + Mn2+ [cytosol]
   Genes: SAE_RS10820 or SAE_RS14860

114. Menaquinone 7 secretion
   Menaquinone 7 [cytosol] -> Menaquinone 7 [extracellular space]

115. Transport of Thf, Extracellular
   5-Methyltetrahydrofolate [cytosol] -> 5-Methyltetrahydrofolate [extracellular space]

116. Nicotinic acid transport in via ABC transporter
   ATP [cytosol] + H2O [cytosol] + Nicotinate [extracellular space] -> ADP [cytosol] + H+ [cytosol] + Nicotinate [cytosol] + phosphate [cytosol]
   Genes: 1157362.3.897.peg

117. Sodium Proton Antiporter (H:Na Is 1:1)
   H+ [extracellular space] + Sodium [cytosol] <-> H+ [cytosol] + Sodium [extracellular space]
   Genes: (SAE_RS07105 or SAE_RS13325) or ((SAE_RS07105 or SAE_RS13325) and unknown gene)

118. Transport of Ammonium ion, EC 3.2.1.18
   Ammonium [extracellular space] <-> Ammonium [cytosol]

119. NMN permease
   NMN [extracellular space] -> NMN [cytosol]
   Genes: 1157362.3.709_8.peg

120. O2 transport in via diffusion
   O2 [extracellular space] -> O2 [cytosol]

121. Lead (Pb+2) ABC transporter
   ATP [cytosol] + H2O [cytosol] + Lead [cytosol] -> ADP [cytosol] + H+ [cytosol] + Lead [extracellular space] + phosphate [cytosol]
   Genes: SAE_RS09335 or SAE_RS09860 or SAE_RS17580 or SAE_RS12495

122. phosphate transport via ABC system, EC 3.6.3.27
   ATP [cytosol] + H2O [cytosol] + phosphate [extracellular space] -> ADP [cytosol] + H+ [cytosol] + 2 phosphate [cytosol]
   Genes: SAE_RS14190 and SAE_RS14195 and (SAE_RS14185 or SAE_RS14180) and (SAE_RS13940 or SAE_RS14200)

123. Transport of Orthophosphate, EC 3.2.1.18
   H+ [extracellular space] + phosphate [extracellular space] <-> H+ [cytosol] + phosphate [cytosol]
   Genes: SAE_RS16890

124. Pantothenate transport via ECF transporter
   ATP [cytosol] + H2O [cytosol] + (R)-Pantothenate [extracellular space] -> ADP [cytosol] + H+ [cytosol] + phosphate [cytosol] + (R)-Pantothenate [cytosol]

125. Diphosphate export via proton symport
   H+ [cytosol] + Diphosphate [cytosol] -> H+ [extracellular space] + Diphosphate [extracellular space]
   Genes: SAE_RS16890

126. L-proline transport via ABC system
   ATP [cytosol] + H2O [cytosol] + L-proline [extracellular space] -> ADP [cytosol] + H+ [cytosol] + phosphate [cytosol] + L-proline [cytosol]
   Genes: SAE_RS08930 or SAE_RS08935

127. Putrescine-ABC transport, EC 3.6.3.31
   ATP [cytosol] + H2O [cytosol] + Putrescine [extracellular space] -> ADP [cytosol] + H+ [cytosol] + phosphate [cytosol] + Putrescine [cytosol]
   Genes: unknown gene and (SAE_RS17705 or SAE_RS11610) and unknown genes and (SAE_RS17695 or SAE_RS11605) and (SAE_RS17690 or SAE_RS11615) and (SAE_RS17700 or SAE_RS11600)

128. Pyridoxamine transport via ECF transporter
   ATP [cytosol] + H2O [cytosol] + Pyridoxamine [extracellular space] -> ADP [cytosol] + H+ [cytosol] + phosphate [cytosol] + Pyridoxamine [cytosol]

129. Pyridoxine transport via ECF transporter
   ATP [cytosol] + H2O [cytosol] + Pyridoxine [extracellular space] -> ADP [cytosol] + H+ [cytosol] + phosphate [cytosol] + Pyridoxine [cytosol]

130. Pyridoxal transport via ECF transporter
   ATP [cytosol] + H2O [cytosol] + Pyridoxal [extracellular space] -> ADP [cytosol] + H+ [cytosol] + phosphate [cytosol] + Pyridoxal [cytosol]

131. Ubiquinone-8 uptake via ABC transporter
   ATP [cytosol] + H2O [cytosol] + Ubiquinone-8 [extracellular space] -> ADP [cytosol] + H+ [cytosol] + phosphate [cytosol] + Ubiquinone-8 [cytosol]

132. beta-glucuronidase reaction product export R406
   R406 [cytosol] -> R406 [extracellular space]

133. R788 (Fostamatinib) transport in via proton symport
   H+ [extracellular space] + R788 (Fostamatinib) [extracellular space] -> H+ [cytosol] + R788 (Fostamatinib) [cytosol]

134. riboflavin transport in via proton symport
   H+ [extracellular space] + Riboflavin [extracellular space] -> H+ [cytosol] + Riboflavin [cytosol]
   Genes: SAE_RS13165

135. Postulated Transport Reaction
   Riboflavin [extracellular space] <-> Riboflavin [cytosol]
   Genes: 1157362.3.1315.peg

136. salicin transport via PEP:Pyr PTS
   Phosphoenolpyruvate [cytosol] + Salicin [extracellular space] -> Pyruvate [cytosol] + Salicin 6-phosphate [cytosol]
   Genes: SAE_RS09110 and (SAE_RS06985 or SAE_RS13480 or SAE_RS17460) and (SAE_RS17460 or SAE_RS13480 or SAE_RS06985) and (SAE_RS17460 or SAE_RS13480 or SAE_RS06985) and unknown gene

137. D sorbitol transport via PEPPyr PTS
   Phosphoenolpyruvate [cytosol] + D-glucitol [extracellular space] -> Pyruvate [cytosol] + D-Sorbitol 6-phosphate [cytosol]
   Genes: unknown gene and SAE_RS04025 and SAE_RS04030 and SAE_RS09110 and SAE_RS04035

138. L-serine reversible transport via proton symport
   H+ [extracellular space] + L-serine [extracellular space] <-> H+ [cytosol] + L-serine [cytosol]

139. sulfate transport in via proton symport
   H+ [extracellular space] + sulfate [extracellular space] <-> H+ [cytosol] + sulfate [cytosol]
   Genes: SAE_RS10085 or SAE_RS05450

140. spermidine transport via ABC system, EC 3.6.3.31
   ATP [cytosol] + H2O [cytosol] + Spermidine [extracellular space] -> ADP [cytosol] + H+ [cytosol] + phosphate [cytosol] + Spermidine [cytosol]
   Genes: (SAE_RS17700 or SAE_RS11600) and unknown gene and (SAE_RS11615 or SAE_RS17690) and (SAE_RS17695 or SAE_RS11605) and unknown gene and (SAE_RS17705 or SAE_RS11610) and unknown gene

141. succinate transport via proton symport
   H+ [extracellular space] + Succinate [extracellular space] <-> H+ [cytosol] + Succinate [cytosol]

142. sucrose transport via PEP:Pyr PTS, EC 2.7.1.69
   Phosphoenolpyruvate [cytosol] + Sucrose [extracellular space] -> Pyruvate [cytosol] + Sucrose 6-phosphate [cytosol]
   Genes: unknown gene and (SAE_RS16855 or SAE_RS08315 or SAE_RS13450) and SAE_RS09110 and (SAE_RS08315 or SAE_RS16855 or SAE_RS13450)

143. Tetrahydrofolate secretion
   5,6,7,8-Tetrahydrofolate [cytosol] -> 5,6,7,8-Tetrahydrofolate [extracellular space]

144. thiamine transport via ABC system
   ATP [cytosol] + H2O [cytosol] + Thiamin [extracellular space] -> ADP [cytosol] + H+ [cytosol] + phosphate [cytosol] + Thiamin [cytosol]
   Genes: 1157362.3.2822.peg

145. Thiamine Transport in via Proton Antiport
   H+ [cytosol] + Thiamin [extracellular space] <-> H+ [extracellular space] + Thiamin [cytosol]
   Genes: SAE_RS06700

146. L-threonine reversible transport via proton symport
   H+ [extracellular space] + L-threonine [extracellular space] <-> H+ [cytosol] + L-threonine [cytosol]

147. Trimethylamine N-oxide transport via proton symport, reversible
   H+ [extracellular space] + Trimethylamine N-oxide [extracellular space] <-> H+ [cytosol] + Trimethylamine N-oxide [cytosol]

148. Trimethylamine transport via proton symport, reversible
   H+ [extracellular space] + trimethylamine [extracellular space] <-> H+ [cytosol] + trimethylamine [cytosol]

149. trehalose transport via PEP:Pyr PTS, EC 2.7.1.69
   Phosphoenolpyruvate [cytosol] + Trehalose [extracellular space] -> Pyruvate [cytosol] + alpha,alpha-Trehalose 6-phosphate [cytosol]
   Genes: SAE_RS09110 and SAE_RS16055 and unknown gene and SAE_RS16055

150. L-tryptophan reversible transport via proton symport
   H+ [extracellular space] + L-tryptophan [extracellular space] <-> H+ [cytosol] + L-tryptophan [cytosol]

151. Tyramine transport in via proton symport reversible
   H+ [extracellular space] + Tyramine [extracellular space] <-> H+ [cytosol] + Tyramine [cytosol]

152. L-tyrosine reversible transport via proton symport
   H+ [extracellular space] + L-tyrosine [extracellular space] <-> H+ [cytosol] + L-tyrosine [cytosol]
   Genes: 1157362.3.608.peg

153. uracil transport in via proton symport
   H+ [extracellular space] + uracil [extracellular space] -> H+ [cytosol] + uracil [cytosol]
   Genes: SAE_RS06700 or SAE_RS14015

154. L-valine reversible transport via proton symport
   H+ [extracellular space] + L-valine [extracellular space] <-> H+ [cytosol] + L-valine [cytosol]
   Genes: SAE_RS05100

155. xanthine transport in via proton symport
   H+ [extracellular space] + Xanthine [extracellular space] -> H+ [cytosol] + Xanthine [cytosol]
   Genes: 1157362.3.2141.peg

156. zinc transport via ABC system, EC 3.6.3.5
   ATP [cytosol] + H2O [cytosol] + Zinc [extracellular space] -> ADP [cytosol] + H+ [cytosol] + phosphate [cytosol] + Zinc [cytosol]
   Genes: SAE_RS04440 and SAE_RS04445 and SAE_RS04435

157. Major Facilitator (Mfs) Tcdb:2.A.18.6.3
   L-glutamate [extracellular space] + Sodium [extracellular space] -> L-glutamate [cytosol] + Sodium [cytosol]
   Genes: SAE_RS07545

158. Major Facilitator(MFS) TCDB:2.A.1.14.6
   Chloride [extracellular space] <-> Chloride [cytosol]
   Genes: SAE_RS05465

159. 7-Aminoclonazepam transport, reversible, hypothetical reaction
   7-Aminoclonazepam [extracellular space] <-> 7-Aminoclonazepam [cytosol]

160. 7-Amino Nitrozepam transport, reversible, hypothetical reaction
   7-Amino Nitrozepam [extracellular space] <-> 7-Amino Nitrozepam [cytosol]

161. Chloramphenicol transport, reversible, hypothetical reaction
   Chloramphenicol [extracellular space] <-> Chloramphenicol [cytosol]

162. Clonazepam transport, reversible, hypothetical reaction
   Clonazepam [extracellular space] <-> Clonazepam [cytosol]

163. Nitrosochloramphenicol transport, reversible, hypothetical reaction
   Nitrosochloramphenicol [extracellular space] <-> Nitrosochloramphenicol [cytosol]

164. Nitrazepam transport, reversible, hypothetical reaction
   Nitrazepam, Benzalin, Neozepam [extracellular space] <-> Nitrazepam, Benzalin, Neozepam [cytosol]

165. Copper transport via ABC system, EC 3.6.3.4
   ATP [cytosol] + Cu2+ [extracellular space] + H2O [cytosol] -> ADP [cytosol] + Cu2+ [cytosol] + H+ [cytosol] + phosphate [cytosol]
   Genes: SAE_RS12495 or SAE_RS07115 or SAE_RS09335 or SAE_RS17580 or SAE_RS09860

166. Copper export via ATPase, EC 3.6.3, 3.6.3.4
   ATP [cytosol] + Cu2+ [cytosol] + H2O [cytosol] -> ADP [cytosol] + Cu2+ [extracellular space] + H+ [cytosol] + phosphate [cytosol]
   Genes: SAE_RS09860 or SAE_RS17580 or SAE_RS07115 or SAE_RS09335 or SAE_RS12495

167. H+/K+ Gastric/Non-Gastric P-ATPase And ABC ATPase, EC 3.6.3.10, 3.6.3.12
   ATP [cytosol] + H2O [cytosol] + potassium [extracellular space] -> ADP [cytosol] + H+ [extracellular space] + potassium [cytosol] + phosphate [cytosol]
   Genes: SAE_RS08410 or SAE_RS08405 or SAE_RS08415

168. potassium transport via uniport reversible (facilitated diffusion)
   potassium [extracellular space] <-> potassium [cytosol]

169. potassium proton antiporter irreversible
   H+ [extracellular space] + potassium [cytosol] -> H+ [cytosol] + potassium [extracellular space]
   Genes: SAE_RS07100 or SAE_RS19710

170. ammonium transport out via K+ antiport
   potassium [cytosol] + Ammonium [extracellular space] -> potassium [extracellular space] + Ammonium [cytosol]
   Genes: SAE_RS08305

171. magnesium transport via ABC system, EC 3.6.3.2
   ATP [cytosol] + H2O [cytosol] + magnesium [extracellular space] -> ADP [cytosol] + H+ [cytosol] + magnesium [cytosol] + phosphate [cytosol]

172. magnesium transport in/out via permease (no H+)
   magnesium [cytosol] <-> magnesium [extracellular space]
   Genes: SAE_RS10400

173. D-ribose transport out via ABC system
   ATP [cytosol] + H2O [cytosol] + D-ribose [cytosol] -> ADP [cytosol] + H+ [cytosol] + phosphate [cytosol] + D-ribose [extracellular space]
   Genes: SAE_RS05245 and unknown genes

174. D-ribose transport via ABC system, EC 3.6.3.17
   ATP [cytosol] + H2O [cytosol] + D-ribose [extracellular space] -> ADP [cytosol] + H+ [cytosol] + phosphate [cytosol] + D-ribose [cytosol]
   Genes: (unknown gene and SAE_RS05245 and unknown genes or SAE_RS05240